Pathway: Riboflavin metabolism - Saccharolobus islandicus M.16.4
KEGG pathway sid00740
Organism: Saccharolobus islandicus M.16.4 (Prokaryotes > Archaea > Thermoproteota > Saccharolobus)
Derived from the reference map by orthology, which does not show that the pathway is active here.
Class: Metabolism > Metabolism of cofactors and vitamins

Riboflavin biosynthesis, fungi, GTP => riboflavin/FMN/FAD (module M00911, partly present)
1) GTP => 2,5-Diamino-6-(5-phospho-D-ribosylamino)pyrimidin-4(3H)-one. Reaction R00425. No gene is listed for this step.
2) 2,5-Diamino-6-(5-phospho-D-ribosylamino)pyrimidin-4(3H)-one => 2,5-Diamino-6-(5-phospho-D-ribitylamino)pyrimidin-4(3H)-one. 2,5-Diamino-6-(5-phospho-D-ribosylamino)pyrimidin-4(3H)-one + NADH + H+ <=> 2,5-Diamino-6-(5-phospho-D-ribitylamino)pyrimidin-4(3H)-one + NAD+ (R09375, EC 1.1.1.302). Catalysed by 2,5-diamino-6-(ribosylamino)-4(3H)-pyrimidinone 5'-phosphate reductase: M164_0517. Alternatively: 2,5-Diamino-6-(5-phospho-D-ribosylamino)pyrimidin-4(3H)-one + NADPH + H+ <=> 2,5-Diamino-6-(5-phospho-D-ribitylamino)pyrimidin-4(3H)-one + NADP+ (R09376, EC 1.1.1.302). Catalysed by 2,5-diamino-6-(ribosylamino)-4(3H)-pyrimidinone 5'-phosphate reductase: M164_0517.
3) 2,5-Diamino-6-(5-phospho-D-ribitylamino)pyrimidin-4(3H)-one => 5-Amino-6-(5'-phospho-D-ribitylamino)uracil. Reaction R09377. No gene is listed for this step.
4) 5-Amino-6-(5'-phospho-D-ribitylamino)uracil => 5-Amino-6-(1-D-ribitylamino)uracil. Reaction R07280. No gene is listed for this step.
5) New starting compound: D-Ribulose 5-phosphate => L-3,4-Dihydroxybutan-2-one 4-phosphate. D-Ribulose 5-phosphate <=> L-3,4-Dihydroxybutan-2-one 4-phosphate + Formate (R07281, EC 4.1.99.12). Catalysed by 3,4-dihydroxy 2-butanone 4-phosphate synthase: M164_1748.
6) 5-Amino-6-(1-D-ribitylamino)uracil + L-3,4-Dihydroxybutan-2-one 4-phosphate => 6,7-Dimethyl-8-(D-ribityl)lumazine. 5-Amino-6-(1-D-ribitylamino)uracil + L-3,4-Dihydroxybutan-2-one 4-phosphate <=> 6,7-Dimethyl-8-(D-ribityl)lumazine + 2 H2O + Orthophosphate (R04457, EC 2.5.1.78). Catalysed by 6,7-dimethyl-8-ribityllumazine synthase: M164_1750.
7) 6,7-Dimethyl-8-(D-ribityl)lumazine => Riboflavin. 2 6,7-Dimethyl-8-(D-ribityl)lumazine <=> Riboflavin + 5-Amino-6-(1-D-ribitylamino)uracil (R00066, EC 2.5.1.9). Catalysed by riboflavin synthase: M164_1749.
8) Riboflavin => FMN. Reaction R00549. No gene is listed for this step.
9) FMN => FAD. ATP + FMN <=> Diphosphate + FAD (R00161, EC 2.7.7.2). Catalysed by FAD synthetase: M164_1256.

Further reactions
GTP => 2-Amino-5-formylamino-6-(5-phospho-D-ribosylamino)pyrimidin-4(3H)-one. GTP + 3 H2O <=> 2-Amino-5-formylamino-6-(5-phospho-D-ribosylamino)pyrimidin-4(3H)-one + 2 Orthophosphate (R07306, EC 3.5.4.29). Catalysed by GTP cyclohydrolase IIa: M164_1751.
Riboflavin => FMN. CTP + Riboflavin <=> CDP + FMN (R08574, EC 2.7.1.161). Catalysed by riboflavin kinase, archaea type: M164_1255.
Reduced FMN => Dimethylbenzimidazole. Reduced FMN + Oxygen <=> Dimethylbenzimidazole + D-Erythrose 4-phosphate + H2O (R09083, EC 1.13.11.79). Catalysed by 5,6-dimethylbenzimidazole synthase: M164_2727.
Dimethylallyl phosphate + Reduced FMN => Prenylated FMNH2. Dimethylallyl phosphate + Reduced FMN <=> Prenylated FMNH2 + Orthophosphate (R11225, EC 2.5.1.129). Catalysed by flavin prenyltransferase: M164_1716.
Dimethylallyl diphosphate => Dimethylallyl phosphate. Dimethylallyl diphosphate + H2O <=> Dimethylallyl phosphate + Orthophosphate (R12896, EC 3.6.1.-). Catalysed by ADP-ribose diphosphatase: M164_2765.
